Cardiolipin Biosynthesis CL(20:2(11Z,14Z)/16:0/20:5(5Z,8Z,11Z,14Z,17Z)/14:0) (SMP0220750)

Organism: Homo sapiens
Category: Metabolite Pathway / Metabolic

Reactions among these elements
1. Dihydroxyacetone phosphate + NADH => Glycerol 3-phosphate + NAD; catalysed by Glycerol-3-phosphate dehydrogenase [NAD(+)], cytoplasmic (GPD1)
2. Eicosadienoyl-CoA + Glycerol 3-phosphate => Coenzyme A + LysoPA(20:2(11Z,14Z)/0:0); catalysed by Glycerol-3-phosphate acyltransferase (GPAM)

Proteins
Glycerol-3-phosphate dehydrogenase [NAD(+)], cytoplasmic (GPD1, P21695); 1-Acyl-sn-glycerol-3-phosphate acyltransferase epsilon (AGPAT5, Q9NUQ2); Phosphatidate cytidylyltransferase 2 (CDS2, O95674); CDP-diacylglycerol--glycerol-3-phosphate 3-phosphatidyltransferase, mitochondrial (PGS1, Q32NB8); Phosphatidylglycerophosphatase and protein-tyrosine phosphatase 1 (PTPMT1, Q8WUK0); Cardiolipin synthase (CRLS1, Q9UJA2); Glycerol-3-phosphate acyltransferase

Genes in the diagram
GPAM

Metabolites
Coenzyme A; Cytidine monophosphate; Cytidine triphosphate; Dihydroxyacetone phosphate; Eicosadienoyl-CoA; Glycerol 3-phosphate; Hydrogen Ion; LysoPA(20:2(11Z,14Z)/0:0); NAD; NADH; PA(20:2(11Z,14Z)/16:0); PG(16:0/16:0); Phosphate; Pyrophosphate; Water

Summary
Cardiolipin (CL) is an important component of the inner mitochondrial membrane where it constitutes about 20% of the total lipid composition. It is essential for the optimal function of numerous enzymes that are involved in mitochondrial energy metabolism (Wikipedia). Cardiolipin biosynthesis occurs mainly in the mitochondria, but there also exists an alternative synthesis route for CDP-diacylglycerol that takes place in the endoplasmic reticulum. This second route may supplement this pathway. All membrane-localized enzymes are coloured dark green in the image. First, dihydroxyacetone phosphate (or glycerone phosphate) from glycolysis is used by the cytosolic enzyme glycerol-3-phosphate dehydrogenase [NAD(+)] to synthesize sn-glycerol 3-phosphate. Second, the mitochondrial outer membrane enzyme glycerol-3-phosphate acyltransferase esterifies an acyl-group to the sn-1 position of sn-glycerol 3-phosphate to form 1-acyl-sn-glycerol 3-phosphate (lysophosphatidic acid or LPA). Third, the enzyme 1-acyl-sn-glycerol-3-phosphate acyltransferase converts LPA into phosphatidic acid (PA or 1,2-diacyl-sn-glycerol 3-phosphate) by esterifying an acyl-group to the sn-2 position of the glycerol backbone. PA is then transferred to the inner mitochondrial membrane to continue cardiolipin synthesis. Fourth, magnesium-dependent phosphatidate cytidylyltransferase catalyzes the conversion of PA into CDP-diacylglycerol. Fifth, CDP-diacylglycerol--glycerol-3-phosphate 3-phosphatidyltransferase synthesizes phosphatidylglycerophosphate (PGP). Sixth, phosphatidylglycerophosphatase and protein-tyrosine phosphatase dephosphorylates PGP to form phosphatidylglycerol (PG). Last, cardiolipin synthase catalyzes the synthesis of cardiolipin by transferring a phosphatidyl group from a second CDP-diacylglycerol to PG. It requires a divalent metal cation cofactor.

References
PMID 16678169, PMID 21173190, PMID 22409430, PMID 18238778, PMID 16460752, PMID 24549054, PMID 7772607, PMID 14702039, PMID 17974005